Arnold2014_WT_cold_Loopless_tpt1 (HAHerrmann/FluxSamplingCol0Fum2): maintenance
Organism: Arabidopsis thaliana
3 reactions.

- Adenosine triphosphate + H2O, water → Adenosine diphosphate + H+, proton + Orthophosphate in the cytosol. Maintenance, no gene assigned. Closed in the default model.
- Adenosine triphosphate + H2O, water → Adenosine diphosphate + Orthophosphate + H+, proton in the chloroplast. Maintenance, no gene assigned. Closed in the default model.
- Adenosine triphosphate + H2O, water → Adenosine diphosphate + Orthophosphate + H+, proton in the mitochondrion. Maintenance, no gene assigned. Closed in the default model.